Path2Models BMID000000142618: Caprolactam degradation
Organism: Brachyspira pilosicoli P43/6/78
1 reaction and 1 gene.
The model assigns no subsystems; reactions are grouped by the KEGG pathway of their KEGG reaction, so a group may be only a fragment of its pathway. Arrows are two-way because the pipeline did not curate directions.

1. (S)-3-hydroxyacyl-CoA:NAD+ oxidoreductase, EC 1.1.1.157, 1.1.1.35
   H(+) + NADH(2-) + 3-oxoadipyl-CoA(5-) ⇌ 3-hydroxyadipyl-CoA + NAD(+)  (intracellular)
   Genes: BPP43_11635
   KEGG R06941